Generated by homology with MetaCyc database (JunGeng/Microbiota-D3): adenine and adenosine salvage III
Organism: Streptococcus sp. oral taxon 071 str. 73H25AP
3 reactions and 3 genes.

1. inosine phosphorylase, EC 2.4.2.1
   inosine + phosphate <-> hypoxanthine + alpha-D-ribose-1-phosphate  (system)
   Genes: WP_000022077.1 or WP_000143362.1
   Evidence: PMID 11337031

2. hypoxanthine phosphoribosyltransferase, EC 2.4.2.8
   hypoxanthine + 5-phospho-alpha-D-ribose 1-diphosphate -> IMP + diphosphate  (system)
   Genes: WP_000889401.1

3. adenosine phosphorylase, EC 2.4.2.1
   adenosine + phosphate <-> adenine + alpha-D-ribose-1-phosphate  (system)
   Genes: WP_000022077.1

Genes: WP_000022077.1, WP_000143362.1, WP_000889401.1